P2_D12 (Mvgnu/glyclact): Transport, Inner Membrane (part 2 of 3)
Organism: an organism or community that the file does not name
374 reactions and 309 genes.
The model file names no subsystems; reactions are grouped by the subsystem or pathway that their identifiers have in BiGG, VMH, KEGG or MetaCyc, so a group may be only a fragment of its pathway.

reaction | equation | compartment | EC | gene rule | PMID
GLCRt2rpp: D-glucarate transport via proton symport, reversible (periplasm) | D-Glucarate [periplasm] + H+ [periplasm] -> D-Glucarate [cytosol] + H+ [cytosol] | several | - | JOLBCOOK_01437 or JOLBCOOK_02200 or JOLBCOOK_03009 or JOLBCOOK_03687 | -
GLCURt2rpp: D-glucuronate transport via proton symport, reversible (periplasm) | D-Glucuronate [periplasm] + H+ [periplasm] -> D-Glucuronate [cytosol] + H+ [cytosol] | several | - | JOLBCOOK_00243 or JOLBCOOK_01158 or JOLBCOOK_03358 or JOLBCOOK_03648 or (JOLBCOOK_03014 and JOLBCOOK_03015 and JOLBCOOK_03016) | -
GLCabcpp: D-glucose transport via ABC system (periplasm) | ATP [cytosol] + D-Glucose [periplasm] + H2O [cytosol] -> ADP [cytosol] + D-Glucose [cytosol] + H+ [cytosol] + Phosphate [cytosol] | several | 3.6.3.17 | JOLBCOOK_00388 or (JOLBCOOK_02521 and JOLBCOOK_02857 and JOLBCOOK_02859) or (JOLBCOOK_02857 and JOLBCOOK_02858 and JOLBCOOK_02859) | -
GLCt2pp: D-glucose transport in via proton symport (periplasm) | D-Glucose [periplasm] + H+ [periplasm] -> D-Glucose [cytosol] + H+ [cytosol] | several | - | JOLBCOOK_01368 | -
GLNabcpp: L-glutamine transport via ABC system (periplasm) | ATP [cytosol] + L-Glutamine [periplasm] + H2O [cytosol] -> ADP [cytosol] + L-Glutamine [cytosol] + H+ [cytosol] + Phosphate [cytosol] | several | 3.6.3.21 | (JOLBCOOK_02564 and JOLBCOOK_04085) or (JOLBCOOK_02781 and JOLBCOOK_02782 and JOLBCOOK_02783) | -
GLUABUTt7pp: 4-aminobutyrate/glutamate antiport (periplasm) | 4-Aminobutanoate [cytosol] + L-Glutamate [periplasm] <-> 4-Aminobutanoate [periplasm] + L-Glutamate [cytosol] | several | - | - | -
GLUabcpp: L-glutamate transport via ABC system (periplasm) | ATP [cytosol] + L-Glutamate [periplasm] + H2O [cytosol] -> ADP [cytosol] + L-Glutamate [cytosol] + H+ [cytosol] + Phosphate [cytosol] | several | 3.6.3.21 | JOLBCOOK_00419 or (JOLBCOOK_01028 and JOLBCOOK_01029 and JOLBCOOK_01030) or (JOLBCOOK_01028 and JOLBCOOK_01029 and JOLBCOOK_01030 and JOLBCOOK_01031) or (JOLBCOOK_03257 and JOLBCOOK_03258 and JOLBCOOK_03259 and JOLBCOOK_03260) | -
GLUt4pp: Na+/glutamate symport (periplasm) | L-Glutamate [periplasm] + Sodium [periplasm] -> L-Glutamate [cytosol] + Sodium [cytosol] | several | - | JOLBCOOK_03859 | -
GLYALDtpp: Glyceraldehyde facilitated diffusion (periplasm) | D-Glyceraldehyde [periplasm] <-> D-Glyceraldehyde [cytosol] | several | - | JOLBCOOK_03917 | -
GLYC2Pabcpp: Sn-Glycerol 2-phosphate transport via ABC system (periplasm) | ATP [cytosol] + Glycerol 2-phosphate [periplasm] + H2O [cytosol] -> ADP [cytosol] + Glycerol 2-phosphate [cytosol] + H+ [cytosol] + Phosphate [cytosol] | several | - | (JOLBCOOK_00388 and JOLBCOOK_03755 and JOLBCOOK_03756) or (JOLBCOOK_03753 and JOLBCOOK_03755 and JOLBCOOK_03756) | -
GLYC3Pabcpp: Sn-Glycerol 3-phosphate transport via ABC system (periplasm) | ATP [cytosol] + Glycerol 3-phosphate [periplasm] + H2O [cytosol] -> ADP [cytosol] + Glycerol 3-phosphate [cytosol] + H+ [cytosol] + Phosphate [cytosol] | several | 3.6.3.20 | (JOLBCOOK_00388 and JOLBCOOK_03755 and JOLBCOOK_03756) or (JOLBCOOK_03753 and JOLBCOOK_03755 and JOLBCOOK_03756) or (JOLBCOOK_00388 and JOLBCOOK_03754 and JOLBCOOK_03755 and JOLBCOOK_03756) or (JOLBCOOK_03753 and JOLBCOOK_03754 and JOLBCOOK_03755 and JOLBCOOK_03756) | -
GLYC3Pt6pp: Glycerol-3-phosphate : phosphate antiporter (periplasm) | Glycerol 3-phosphate [periplasm] + Phosphate [cytosol] -> Glycerol 3-phosphate [cytosol] + Phosphate [periplasm] | several | - | JOLBCOOK_03776 | -
GLYCAt2rpp: D-glycerate transport via proton symport, reversible (periplasm) | (R)-Glycerate [periplasm] + H+ [periplasm] -> (R)-Glycerate [cytosol] + H+ [cytosol] | several | - | JOLBCOOK_01437 or JOLBCOOK_02200 or JOLBCOOK_03009 | -
GLYCLTt4pp: Glycolate transport via sodium symport (periplasm) | Glycolate [periplasm] + Sodium [periplasm] -> Glycolate [cytosol] + Sodium [cytosol] | several | - | JOLBCOOK_04429 | -
GLYCtpp: Glycerol transport via channel (periplasm) | Glycerol [cytosol] <-> Glycerol [periplasm] | several | - | JOLBCOOK_03917 (can also be spontaneous) | -
GSNt3pp: Guanosine transport out via proton antiport (periplasm) | Guanosine [cytosol] + H+ [periplasm] -> Guanosine [periplasm] + H+ [cytosol] | several | - | JOLBCOOK_00894 | -
GUAt2pp: Guanine transport in via proton symport (periplasm) | Guanine [periplasm] + H+ [periplasm] -> Guanine [cytosol] + H+ [cytosol] | several | - | JOLBCOOK_01189 or JOLBCOOK_03858 | -
GUAtpp: Guanine transport via diffusion (periplasm) | Guanine [periplasm] <-> Guanine [cytosol] | several | - | JOLBCOOK_03250 or JOLBCOOK_04398 | -
GULNLtpp: L-gulonate transport | L-gulonate [periplasm] + H+ [periplasm] -> L-gulonate [cytosol] + H+ [cytosol] | several | - | - | -
H2Otpp: H2O transport via diffusion (periplasm) | H2O [periplasm] <-> H2O [cytosol] | several | - | none (spontaneous) | -
H2tpp: Hydrogen transport diffusion (periplasm) | Hydrogen [periplasm] <-> Hydrogen [cytosol] | several | - | none (spontaneous) | -
HCINNMt2rpp: 3-hydroxycinnamic acid transport via proton symport, reversible (periplasm) | 3-hydroxycinnamic acid [periplasm] + H+ [periplasm] -> 3-hydroxycinnamic acid [cytosol] + H+ [cytosol] | several | - | JOLBCOOK_03959 | -
HISabcpp: L-histidine transport via ABC system (periplasm) | ATP [cytosol] + H2O [cytosol] + L-Histidine [periplasm] -> ADP [cytosol] + H+ [cytosol] + L-Histidine [cytosol] + Phosphate [cytosol] | several | 3.6.3.21 | (JOLBCOOK_02053 and JOLBCOOK_02112 and JOLBCOOK_02113 and JOLBCOOK_02114) or (JOLBCOOK_02112 and JOLBCOOK_02113 and JOLBCOOK_02114 and JOLBCOOK_02115) or (JOLBCOOK_03257 and JOLBCOOK_03258 and JOLBCOOK_03259 and JOLBCOOK_03260) | -
HISt2rpp: L-histidine reversible transport via proton symport (periplasm) | H+ [periplasm] + L-Histidine [periplasm] -> H+ [cytosol] + L-Histidine [cytosol] | several | - | JOLBCOOK_01488 or JOLBCOOK_03980 | -
HOMt2pp: L-homoserineserine efflux via proton symport | H+ [periplasm] + L-Homoserine [cytosol] -> H+ [cytosol] + L-Homoserine [periplasm] | several | - | JOLBCOOK_00435 or JOLBCOOK_02802 or JOLBCOOK_03779 | -
HPPPNt2rpp: 3-(3-hydroxyphenyl)propionate transport via proton symport, reversible (periplasm) | 3-(3-hydroxy-phenyl)propionate [periplasm] + H+ [periplasm] -> 3-(3-hydroxy-phenyl)propionate [cytosol] + H+ [cytosol] | several | - | JOLBCOOK_03959 | -
HXANt2pp: Hypoxanthine transport in via proton symport (periplasm) | H+ [periplasm] + Hypoxanthine [periplasm] -> H+ [cytosol] + Hypoxanthine [cytosol] | several | - | JOLBCOOK_01189 | -
HYXNtpp: Hypoxanthine transport (periplasm) | Hypoxanthine [periplasm] <-> Hypoxanthine [cytosol] | several | - | JOLBCOOK_03250 | -
ICITt_kt: Isocitrate transport in via proton symport | H+ [periplasm] + Isocitrate [periplasm] -> H+ [cytosol] + Isocitrate [cytosol] | several | - | JOLBCOOK_00826 | -
IDONt2rpp: L-idonate transport via proton symport, reversible (periplasm) | H+ [periplasm] + L-Idonate [periplasm] -> H+ [cytosol] + L-Idonate [cytosol] | several | 3.6.3 | - | -
INDOLEt2pp: Indole transport via proton symport, irreversible (periplasm) | H+ [periplasm] + Indole [periplasm] -> H+ [cytosol] + Indole [cytosol] | several | - | JOLBCOOK_01177 or (JOLBCOOK_01178 and JOLBCOOK_02618) or (JOLBCOOK_01178 and JOLBCOOK_03468) or (JOLBCOOK_02618 and JOLBCOOK_03031) or (JOLBCOOK_01178 and JOLBCOOK_02618 and JOLBCOOK_03031) | -
INDOLEt2rpp: Indole transport via proton symport, reversible (periplasm) | H+ [periplasm] + Indole [periplasm] -> H+ [cytosol] + Indole [cytosol] | several | - | JOLBCOOK_03551 | -
ISETACabcpp: Isethionate transport via ABC system (periplasm) | ATP [cytosol] + H2O [cytosol] + Isethionic acid [periplasm] -> ADP [cytosol] + H+ [cytosol] + Isethionic acid [cytosol] + Phosphate [cytosol] | several | - | JOLBCOOK_01252 or JOLBCOOK_02937 or (JOLBCOOK_02934 and JOLBCOOK_02937) or (JOLBCOOK_00508 and JOLBCOOK_02934 and JOLBCOOK_02935) or (JOLBCOOK_02183 and JOLBCOOK_02184 and JOLBCOOK_02185) or (JOLBCOOK_02934 and JOLBCOOK_02935 and JOLBCOOK_02937) | -
LALADGLUtpp: L-alanyl-D-glutamate transport in via proton symport (periplasm) | L-alanine-D-glutamate [periplasm] + H+ [periplasm] -> L-alanine-D-glutamate [cytosol] + H+ [cytosol] | several | - | JOLBCOOK_00065 or JOLBCOOK_00926 | -
LALALGLUtpp: L-alanyl-L-glutamate transport in via proton symport (periplasm) | L-alanine-L-glutamate [periplasm] + H+ [periplasm] -> L-alanine-L-glutamate [cytosol] + H+ [cytosol] | several | - | JOLBCOOK_00065 or JOLBCOOK_00926 | -
LCYSTabcpp: L-cysteate transport via ABC system (periplasm) | L-Cysteate [periplasm] + ATP [cytosol] + H2O [cytosol] -> L-Cysteate [cytosol] + ADP [cytosol] + H+ [cytosol] + Phosphate [cytosol] | several | - | - | -
LIPOt2pp: Lipoate transport via proton symport (periplasm) | H+ [periplasm] + Lipoate [periplasm] -> H+ [cytosol] + Lipoate [cytosol] | several | - | - | -
LYXt2pp: L-Lyxose transport via proton symport (periplasm) | H+ [periplasm] + L-Lyxose [periplasm] -> H+ [cytosol] + L-Lyxose [cytosol] | several | - | - | -
L_LACt2rpp: L-lactate reversible transport via proton symport (periplasm) | H+ [periplasm] + L-Lactate [periplasm] -> H+ [cytosol] + L-Lactate [cytosol] | several | - | - | -
MALDt2_2pp: D-Malate transport via proton symport (2 H) (periplasm) | 2 H+ [periplasm] + D-Malate [periplasm] -> 2 H+ [cytosol] + D-Malate [cytosol] | several | - | JOLBCOOK_02350 | -
MALTHXabcpp: Maltohexaose transport via ABC system (periplasm) | ATP [cytosol] + H2O [cytosol] + Maltohexaose [periplasm] -> ADP [cytosol] + H+ [cytosol] + Maltohexaose [cytosol] + Phosphate [cytosol] | several | - | JOLBCOOK_03062 and JOLBCOOK_03063 and JOLBCOOK_03064 and JOLBCOOK_03065 | -
MALTPTabcpp: Maltopentaose transport via ABC system (periplasm) | ATP [cytosol] + H2O [cytosol] + Maltopentaose [periplasm] -> ADP [cytosol] + H+ [cytosol] + Maltopentaose [cytosol] + Phosphate [cytosol] | several | - | JOLBCOOK_03062 and JOLBCOOK_03063 and JOLBCOOK_03064 and JOLBCOOK_03065 | -
MALTTRabcpp: Maltotriose transport via ABC system (periplasm) | ATP [cytosol] + H2O [cytosol] + Maltotriose [periplasm] -> ADP [cytosol] + H+ [cytosol] + Maltotriose [cytosol] + Phosphate [cytosol] | several | 3.6.3 | JOLBCOOK_03062 and JOLBCOOK_03063 and JOLBCOOK_03064 and JOLBCOOK_03065 | -
MALTTTRabcpp: Maltotetraose transport via ABC system (periplasm) | ATP [cytosol] + H2O [cytosol] + Maltotetraose [periplasm] -> ADP [cytosol] + H+ [cytosol] + Maltotetraose [cytosol] + Phosphate [cytosol] | several | 3.6.3 | JOLBCOOK_03062 and JOLBCOOK_03063 and JOLBCOOK_03064 and JOLBCOOK_03065 | -
MALTabcpp: Maltose transport via ABC system (periplasm) | ATP [cytosol] + H2O [cytosol] + Maltose [periplasm] -> ADP [cytosol] + H+ [cytosol] + Maltose [cytosol] + Phosphate [cytosol] | several | 3.6.3.19 | JOLBCOOK_03062 and JOLBCOOK_03063 and JOLBCOOK_03064 and JOLBCOOK_03065 | -
MALt2_2pp: Malate transport via proton symport (2 H) (periplasm) | 2 H+ [periplasm] + L-Malate [periplasm] -> 2 H+ [cytosol] + L-Malate [cytosol] | several | - | JOLBCOOK_02350 | -
MALt2_3pp: Malate transport via proton symport (3 H) (periplasm) | 3 H+ [periplasm] + L-Malate [periplasm] -> 3 H+ [cytosol] + L-Malate [cytosol] | several | - | JOLBCOOK_04415 | -
MAN6Pt6_2pp: Mannose-6-phosphate transport via phosphate antiport (periplasm) | D-Mannose 6-phosphate [periplasm] + 2 Phosphate [cytosol] -> D-Mannose 6-phosphate [cytosol] + 2 Phosphate [periplasm] | several | - | - | -
MEOHtrpp: Methanol reversible transport via diffusion (periplasm) | Methanol [periplasm] <-> Methanol [cytosol] | several | - | none (spontaneous) | -
METDabcpp: D-methionine transport via ABC system (periplasm) | ATP [cytosol] + H2O [cytosol] + D-Methionine [periplasm] -> ADP [cytosol] + H+ [cytosol] + D-Methionine [cytosol] + Phosphate [cytosol] | several | - | (JOLBCOOK_00879 and JOLBCOOK_00880) or (JOLBCOOK_02570 and JOLBCOOK_03766) or (JOLBCOOK_04388 and JOLBCOOK_04390) or (JOLBCOOK_04389 and JOLBCOOK_04390) or (JOLBCOOK_04388 and JOLBCOOK_04389 and JOLBCOOK_04390) | -
METGLCURt2pp: 1-O-methyl-Beta-D-glucuronate transport via proton symport (periplasm) | H+ [periplasm] + 1-O-methyl-Beta-D-glucuronate [periplasm] -> H+ [cytosol] + 1-O-methyl-Beta-D-glucuronate [cytosol] | several | - | JOLBCOOK_03941 | -
METSOX1abcpp: L-methionine S-oxide transport via ABC system (periplasm) | ATP [cytosol] + H2O [cytosol] + L-Methionine Sulfoxide [periplasm] -> ADP [cytosol] + H+ [cytosol] + L-Methionine Sulfoxide [cytosol] + Phosphate [cytosol] | several | - | - | -
METSOX2abcpp: L-methionine R-oxide transport via ABC system (periplasm) | ATP [cytosol] + H2O [cytosol] + L-methionine-R-sulfoxide [periplasm] -> ADP [cytosol] + H+ [cytosol] + L-methionine-R-sulfoxide [cytosol] + Phosphate [cytosol] | several | - | - | -
MGt2pp: Magnesium transport in via proton symport (periplasm) | H+ [periplasm] + Magnesium [periplasm] -> H+ [cytosol] + Magnesium [cytosol] | several | - | JOLBCOOK_00623 | -
MMETt2pp: S-methylmethionine permease (periplasm) | H+ [periplasm] + S-Methyl-L-methionine [periplasm] -> H+ [cytosol] + S-Methyl-L-methionine [cytosol] | several | - | - | -
MSO3abcpp: Methanesulfonate transport via ABC system (periplasm) | ATP [cytosol] + H2O [cytosol] + Methanesulfonate [periplasm] -> ADP [cytosol] + H+ [cytosol] + Methanesulfonate [cytosol] + Phosphate [cytosol] | several | - | JOLBCOOK_01252 or JOLBCOOK_02937 or (JOLBCOOK_02934 and JOLBCOOK_02937) or (JOLBCOOK_00508 and JOLBCOOK_02934 and JOLBCOOK_02935) or (JOLBCOOK_02934 and JOLBCOOK_02935 and JOLBCOOK_02937) | -
M_XYLtpp: Passive diffusion | M-Xylene [periplasm] <-> M-Xylene [cytosol] | several | - | - | -
N2trpp: Nitrogen exchange, diffusion (periplasm) | Nitrogen [periplasm] <-> Nitrogen [cytosol] | several | - | - | -
NACt1pp: Nicotinic acid transport via proton symport  periplasm | H+ [periplasm] + Nicotinate [periplasm] -> H+ [cytosol] + Nicotinate [cytosol] | several | - | - | -
NH4t3pp: Ammonia transport out via proton antiport | H+ [periplasm] + Ammonium [cytosol] -> H+ [cytosol] + Ammonium [periplasm] | several | - | JOLBCOOK_00012 | -
NI2t4pp: Nickel transport out via antiport (periplasm) | H+ [periplasm] + Potassium [periplasm] + Nickel [cytosol] -> H+ [cytosol] + Potassium [cytosol] + Nickel [periplasm] | several | - | JOLBCOOK_00309 and JOLBCOOK_03104 | -
NMNPtpp: NMN permease (periplasm) | NMN [periplasm] -> NMN [cytosol] | several | - | JOLBCOOK_02741 | -
NO3abcpp: Nitrate transport via ABC system (periplasm) | ATP [cytosol] + H2O [cytosol] + Nitrate [periplasm] -> ADP [cytosol] + H+ [cytosol] + Nitrate [cytosol] + Phosphate [cytosol] | several | 3.6.3.26 | JOLBCOOK_01251 or (JOLBCOOK_01251 and JOLBCOOK_03548) | -
NO3t2pp: Nitrate transport in via proton symport (periplasm) | H+ [periplasm] + Nitrate [periplasm] -> H+ [cytosol] + Nitrate [cytosol] | several | - | JOLBCOOK_01158 | -
OAAt2_2pp: Oxaloacetate transport via proton symport 2 H  periplasm | 2 H+ [periplasm] + Oxaloacetate [periplasm] -> 2 H+ [cytosol] + Oxaloacetate [cytosol] | several | - | JOLBCOOK_02350 | -
OROTt2_2pp: Orotate transport via proton symport (2 H) (periplasm) | 2 H+ [periplasm] + Orotate [periplasm] -> 2 H+ [cytosol] + Orotate [cytosol] | several | - | JOLBCOOK_02350 | -
PA120abcpp: Phosphatidate transport via ABC system (n-C12:0, periplasm) | ATP [cytosol] + H2O [cytosol] + 1,2-didodecanoyl-sn-glycerol 3-phosphate [cytosol] -> ADP [cytosol] + H+ [cytosol] + 1,2-didodecanoyl-sn-glycerol 3-phosphate [periplasm] + Phosphate [cytosol] | several | - | JOLBCOOK_00692 or JOLBCOOK_02911 | -
PA140abcpp: Phosphatidate transport via ABC system (n-C14:0, periplasm) | ATP [cytosol] + H2O [cytosol] + 1,2-ditetradecanoyl-sn-glycerol 3-phosphate [cytosol] -> ADP [cytosol] + H+ [cytosol] + 1,2-ditetradecanoyl-sn-glycerol 3-phosphate [periplasm] + Phosphate [cytosol] | several | - | JOLBCOOK_00692 or JOLBCOOK_02911 | -
PA141abcpp: Phosphatidate transport via ABC system (n-C14:1, periplasm) | ATP [cytosol] + H2O [cytosol] + 1,2-ditetradec-7-enoyl-sn-glycerol 3-phosphate [cytosol] -> ADP [cytosol] + H+ [cytosol] + 1,2-ditetradec-7-enoyl-sn-glycerol 3-phosphate [periplasm] + Phosphate [cytosol] | several | - | JOLBCOOK_00692 or JOLBCOOK_02911 | -
PA160abcpp: Phosphatidate transport via ABC system (n-C16:0, periplasm) | ATP [cytosol] + H2O [cytosol] + 1,2-dihexadecanoyl-sn-glycerol 3-phosphate [cytosol] -> ADP [cytosol] + H+ [cytosol] + 1,2-dihexadecanoyl-sn-glycerol 3-phosphate [periplasm] + Phosphate [cytosol] | several | - | JOLBCOOK_00692 or JOLBCOOK_02911 | -
PA161abcpp: Phosphatidate transport via ABC system (n-C16:1, periplasm) | ATP [cytosol] + H2O [cytosol] + 1,2-dihexadec-9-enoyl-sn-glycerol 3-phosphate [cytosol] -> ADP [cytosol] + H+ [cytosol] + 1,2-dihexadec-9-enoyl-sn-glycerol 3-phosphate [periplasm] + Phosphate [cytosol] | several | - | JOLBCOOK_00692 or JOLBCOOK_02911 | -
PA180abcpp: Phosphatidate transport via ABC system (n-C18:0, periplasm) | ATP [cytosol] + H2O [cytosol] + 1,2-dioctadecanoyl-sn-glycerol 3-phosphate [cytosol] -> ADP [cytosol] + H+ [cytosol] + 1,2-dioctadecanoyl-sn-glycerol 3-phosphate [periplasm] + Phosphate [cytosol] | several | - | JOLBCOOK_00692 or JOLBCOOK_02911 | -
PA181abcpp: Phosphatidate transport via ABC system (n-C18:1, periplasm) | ATP [cytosol] + H2O [cytosol] + 1,2-dioctadec-11-enoyl-sn-glycerol 3-phosphate [cytosol] -> ADP [cytosol] + H+ [cytosol] + 1,2-dioctadec-11-enoyl-sn-glycerol 3-phosphate [periplasm] + Phosphate [cytosol] | several | - | JOLBCOOK_00692 or JOLBCOOK_02911 | -
PE120abcpp: Phosphatidylethanolamine transport via ABC system (n-C12:0, periplasm) | ATP [cytosol] + H2O [cytosol] + Phosphatidylethanolamine (didodecanoyl, n-C12:0) [cytosol] -> ADP [cytosol] + H+ [cytosol] + Phosphatidylethanolamine (didodecanoyl, n-C12:0) [periplasm] + Phosphate [cytosol] | several | - | JOLBCOOK_00692 or JOLBCOOK_02911 | -
PE140abcpp: Phosphatidylethanolamine transport via ABC system (n-C14:0, periplasm) | ATP [cytosol] + H2O [cytosol] + Phosphatidylethanolamine (ditetradecanoyl, n-C14:0) [cytosol] -> ADP [cytosol] + H+ [cytosol] + Phosphatidylethanolamine (ditetradecanoyl, n-C14:0) [periplasm] + Phosphate [cytosol] | several | - | JOLBCOOK_00692 or JOLBCOOK_02911 | -
PE141abcpp: Phosphatidylethanolamine transport via ABC system (n-C14:1, periplasm) | ATP [cytosol] + H2O [cytosol] + Phosphatidylethanolamine (ditetradec-7-enoyl, n-C14:1) [cytosol] -> ADP [cytosol] + H+ [cytosol] + Phosphatidylethanolamine (ditetradec-7-enoyl, n-C14:1) [periplasm] + Phosphate [cytosol] | several | - | JOLBCOOK_00692 or JOLBCOOK_02911 | -
PE160abcpp: Phosphatidylethanolamine transport via ABC system (n-C16:0, periplasm) | ATP [cytosol] + H2O [cytosol] + Phosphatidylethanolamine (dihexadecanoyl, n-C16:0) [cytosol] -> ADP [cytosol] + H+ [cytosol] + Phosphatidylethanolamine (dihexadecanoyl, n-C16:0) [periplasm] + Phosphate [cytosol] | several | - | JOLBCOOK_00692 or JOLBCOOK_02911 | -
PE161abcpp: Phosphatidylethanolamine transport via ABC system (n-C16:1, periplasm) | ATP [cytosol] + H2O [cytosol] + Phosphatidylethanolamine (dihexadec-9enoyl, n-C16:1) [cytosol] -> ADP [cytosol] + H+ [cytosol] + Phosphatidylethanolamine (dihexadec-9enoyl, n-C16:1) [periplasm] + Phosphate [cytosol] | several | - | JOLBCOOK_00692 or JOLBCOOK_02911 | -
PE180abcpp: Phosphatidylethanolamine transport via ABC system (n-C18:0, periplasm) | ATP [cytosol] + H2O [cytosol] + Phosphatidylethanolamine (dioctadecanoyl, n-C18:0) [cytosol] -> ADP [cytosol] + H+ [cytosol] + Phosphatidylethanolamine (dioctadecanoyl, n-C18:0) [periplasm] + Phosphate [cytosol] | several | - | JOLBCOOK_00692 or JOLBCOOK_02911 | -
PE181abcpp: Phosphatidylethanolamine transport via ABC system (n-C18:1, periplasm) | ATP [cytosol] + H2O [cytosol] + Phosphatidylethanolamine (dioctadec-11-enoyl, n-C18:1) [cytosol] -> ADP [cytosol] + H+ [cytosol] + Phosphatidylethanolamine (dioctadec-11-enoyl, n-C18:1) [periplasm] + Phosphate [cytosol] | several | - | JOLBCOOK_00692 or JOLBCOOK_02911 | -
PEPt6pp: Phosphoenolpyruvate phosphate antiporter periplasm | Phosphoenolpyruvate [periplasm] + Phosphate [cytosol] -> Phosphoenolpyruvate [cytosol] + Phosphate [periplasm] | several | - | - | -
ACGAptspp: N-Acetyl-D-glucosamine transport via PEP:Pyr PTS  (periplasm) | N-Acetyl-D-glucosamine [periplasm] + Phosphoenolpyruvate [cytosol] -> N-Acetyl-D-glucosamine 6-phosphate [cytosol] + Pyruvate [cytosol] | several | - | JOLBCOOK_03577 or (JOLBCOOK_01010 and JOLBCOOK_03577 and JOLBCOOK_03578) or (JOLBCOOK_01810 and JOLBCOOK_03577 and JOLBCOOK_03579) or (JOLBCOOK_01810 and JOLBCOOK_03577 and JOLBCOOK_03578 and JOLBCOOK_03579) | -
ACMANAptspp: N-acetyl-D-mannosamine transport via PTS  (periplasm) | N-Acetyl-D-mannosamine [periplasm] + Phosphoenolpyruvate [cytosol] -> N-Acetyl-D-mannosamine 6-phosphate [cytosol] + Pyruvate [cytosol] | several | - | (JOLBCOOK_01757 and JOLBCOOK_01758 and JOLBCOOK_01759 and JOLBCOOK_03577) or (JOLBCOOK_01757 and JOLBCOOK_01758 and JOLBCOOK_01759 and JOLBCOOK_03577 and JOLBCOOK_03578) | -
ACMUMptspp: N-acetylmuramate transport via PEP:Pyr PTS (periplasm) | N-Acetylmuramate [periplasm] + Phosphoenolpyruvate [cytosol] -> N-acetylmuramate 6-phosphate [cytosol] + Pyruvate [cytosol] | several | - | JOLBCOOK_03577 and JOLBCOOK_03578 and JOLBCOOK_03579 | -
ARBTptspp: Arbutin transport via PEP:Pyr PTS (periplasm) | Arbutin [periplasm] + Phosphoenolpyruvate [cytosol] -> Arbutin 6-phosphate [cytosol] + Pyruvate [cytosol] | several | - | (JOLBCOOK_00095 and JOLBCOOK_03577 and JOLBCOOK_03578) or (JOLBCOOK_00406 and JOLBCOOK_03577 and JOLBCOOK_03578) or (JOLBCOOK_00407 and JOLBCOOK_03577 and JOLBCOOK_03578) | -
ASCBptspp: L-ascorbate transport via PEP:Pyr PTS (periplasm) | L-Ascorbate [periplasm] + Phosphoenolpyruvate [cytosol] -> L-ascorbate-6-phosphate [cytosol] + Pyruvate [cytosol] | several | - | (JOLBCOOK_02269 and JOLBCOOK_02270 and JOLBCOOK_03577 and JOLBCOOK_03578) or (JOLBCOOK_02269 and JOLBCOOK_02270 and JOLBCOOK_02271 and JOLBCOOK_03577 and JOLBCOOK_03578) | -
CELBpts: Cellobiose transport via PEPPyr PTS | Cellobiose [extracellular space] + Phosphoenolpyruvate [cytosol] -> 6-Phospho-beta-D-glucosyl-(1,4)-D-glucose [cytosol] + Pyruvate [cytosol] | several | - | JOLBCOOK_03740 or (JOLBCOOK_02300 and JOLBCOOK_03740) or (JOLBCOOK_03740 and JOLBCOOK_04023) or (JOLBCOOK_00406 and JOLBCOOK_03577 and JOLBCOOK_03578) or (JOLBCOOK_02282 and JOLBCOOK_03740 and JOLBCOOK_04023) or (JOLBCOOK_02542 and JOLBCOOK_02543 and JOLBCOOK_02544 and JOLBCOOK_03577 and JOLBCOOK_03578) | -
CHTBSptspp: Chitobiose transport via PEP:Pyr PTS (periplasm) | N,N'-diacetylchitobiose [periplasm] + Phosphoenolpyruvate [cytosol] -> Diacetylchitobiose-6-phosphate [cytosol] + Pyruvate [cytosol] | several | - | JOLBCOOK_03578 or (JOLBCOOK_02542 and JOLBCOOK_02543 and JOLBCOOK_02544 and JOLBCOOK_03577 and JOLBCOOK_03578) | -
FRUpts2pp: Fructose transport via PEP:Pyr PTS (f6p generating) (periplasm) | D-Fructose [periplasm] + Phosphoenolpyruvate [cytosol] -> D-Fructose 6-phosphate [cytosol] + Pyruvate [cytosol] | several | - | (JOLBCOOK_01757 and JOLBCOOK_01758 and JOLBCOOK_01759 and JOLBCOOK_03577) or (JOLBCOOK_01757 and JOLBCOOK_01758 and JOLBCOOK_01759 and JOLBCOOK_03577 and JOLBCOOK_03578) | -
FRUptspp: D-fructose transport via PEP:Pyr PTS (periplasm) | D-Fructose [periplasm] + Phosphoenolpyruvate [cytosol] -> D-Fructose 1-phosphate [cytosol] + Pyruvate [cytosol] | several | - | JOLBCOOK_04035 or (JOLBCOOK_01935 and JOLBCOOK_01937 and JOLBCOOK_03577) or (JOLBCOOK_01935 and JOLBCOOK_03305 and JOLBCOOK_03577 and JOLBCOOK_03578) | -
GALTptspp: Galactitol transport via PEP:Pyr PTS (periplasm) | Galactitol [periplasm] + Phosphoenolpyruvate [cytosol] -> Galactitol 1-phosphate [cytosol] + Pyruvate [cytosol] | several | - | (JOLBCOOK_01312 and JOLBCOOK_01313 and JOLBCOOK_03577 and JOLBCOOK_03578) or (JOLBCOOK_01312 and JOLBCOOK_01314 and JOLBCOOK_03577 and JOLBCOOK_03578) or (JOLBCOOK_01312 and JOLBCOOK_01313 and JOLBCOOK_01314 and JOLBCOOK_03577 and JOLBCOOK_03578) | -
GAMptspp: D-glucosamine transport via PEP:Pyr PTS (periplasm) | D-Glucosamine [periplasm] + Phosphoenolpyruvate [cytosol] -> D-Glucosamine 6-phosphate [cytosol] + Pyruvate [cytosol] | several | - | (JOLBCOOK_01757 and JOLBCOOK_01758 and JOLBCOOK_01759 and JOLBCOOK_03577) or (JOLBCOOK_01757 and JOLBCOOK_01758 and JOLBCOOK_01759 and JOLBCOOK_03577 and JOLBCOOK_03578) | -
GLCptspp: D-glucose transport via PEP:Pyr PTS (periplasm) | D-Glucose [periplasm] + Phosphoenolpyruvate [cytosol] -> D-Glucose 6-phosphate [cytosol] + Pyruvate [cytosol] | several | - | (JOLBCOOK_03577 and JOLBCOOK_03579) or (JOLBCOOK_01810 and JOLBCOOK_03577 and JOLBCOOK_03579) or (JOLBCOOK_03577 and JOLBCOOK_03578 and JOLBCOOK_03579) or (JOLBCOOK_00573 and JOLBCOOK_03577 and JOLBCOOK_03578 and JOLBCOOK_03579) or (JOLBCOOK_01757 and JOLBCOOK_01758 and JOLBCOOK_01759 and JOLBCOOK_03577) or (JOLBCOOK_01810 and JOLBCOOK_03577 and JOLBCOOK_03578 and JOLBCOOK_03579) or (JOLBCOOK_01757 and JOLBCOOK_01758 and JOLBCOOK_01759 and JOLBCOOK_03577 and JOLBCOOK_03578) | -
MALTptspp: Maltose transport via PEP:Pyr PTS (periplasm) | Maltose [periplasm] + Phosphoenolpyruvate [cytosol] -> Maltose 6'-phosphate [cytosol] + Pyruvate [cytosol] | several | - | (JOLBCOOK_03577 and JOLBCOOK_03579) or (JOLBCOOK_03577 and JOLBCOOK_03578 and JOLBCOOK_03579) or (JOLBCOOK_00573 and JOLBCOOK_03577 and JOLBCOOK_03578 and JOLBCOOK_03579) | -
MANGLYCptspp: 2-O-alpha-mannosyl-D-glycerate transport via PEP:Pyr PTS (periplasm) | 2(alpha-D-Mannosyl)-D-glycerate [periplasm] + Phosphoenolpyruvate [cytosol] -> 2(alpha-D-Mannosyl-6-phosphate)-D-glycerate [cytosol] + Pyruvate [cytosol] | several | - | JOLBCOOK_03307 and JOLBCOOK_03577 and JOLBCOOK_03578 | -
MANptspp: D-mannose transport via PEP:Pyr PTS (periplasm) | D-Mannose [periplasm] + Phosphoenolpyruvate [cytosol] -> D-Mannose 6-phosphate [cytosol] + Pyruvate [cytosol] | several | - | (JOLBCOOK_01757 and JOLBCOOK_01758 and JOLBCOOK_01759 and JOLBCOOK_03577) or (JOLBCOOK_01757 and JOLBCOOK_01758 and JOLBCOOK_01759 and JOLBCOOK_03577 and JOLBCOOK_03578) | -
MNLptspp: Mannitol transport via PEP:Pyr PTS (periplasm) | D-Mannitol [periplasm] + Phosphoenolpyruvate [cytosol] -> D-Mannitol 1-phosphate [cytosol] + Pyruvate [cytosol] | several | - | (JOLBCOOK_02413 and JOLBCOOK_03577) or (JOLBCOOK_03577 and JOLBCOOK_03578) or (JOLBCOOK_02413 and JOLBCOOK_03577 and JOLBCOOK_03578) or (JOLBCOOK_02419 and JOLBCOOK_02420 and JOLBCOOK_03577 and JOLBCOOK_03578) | -
SBTptspp: D-sorbitol transport via PEP:Pyr PTS (periplasm) | Phosphoenolpyruvate [cytosol] + D-Sorbitol [periplasm] -> Pyruvate [cytosol] + D-Sorbitol 6-phosphate [cytosol] | several | - | JOLBCOOK_03577 and JOLBCOOK_03578 | -
SUCptspp: Sucrose transport via PEP:Pyr  (periplasm) | Phosphoenolpyruvate [cytosol] + Sucrose [periplasm] -> Pyruvate [cytosol] + Sucrose 6-phosphate [cytosol] | several | - | JOLBCOOK_03554 or (JOLBCOOK_03577 and JOLBCOOK_03578 and JOLBCOOK_03579) | -
TAGptspp: D Tagatose transport via PEPPyr PTS periplasm | Phosphoenolpyruvate [cytosol] + D-Tagatose [periplasm] -> Pyruvate [cytosol] + D-Tagatose-1-phosphate [cytosol] | several | - | JOLBCOOK_03578 | -
TREptspp: Trehalose transport via PEP:Pyr PTS (periplasm) | Phosphoenolpyruvate [cytosol] + Trehalose [periplasm] -> Pyruvate [cytosol] + Alpha,alpha'-Trehalose 6-phosphate [cytosol] | several | 2.7.1.69 | JOLBCOOK_03561 or (JOLBCOOK_03082 and JOLBCOOK_03577 and JOLBCOOK_03579) or (JOLBCOOK_03577 and JOLBCOOK_03578 and JOLBCOOK_03579) or (JOLBCOOK_03082 and JOLBCOOK_03577 and JOLBCOOK_03578 and JOLBCOOK_03579) | -
PG120abcpp: Phosphatidylglycerol transport via ABC system (n-C12:0, periplasm) | ATP [cytosol] + H2O [cytosol] + Phosphatidylglycerol (didodecanoyl, n-C12:0) [cytosol] -> ADP [cytosol] + H+ [cytosol] + Phosphatidylglycerol (didodecanoyl, n-C12:0) [periplasm] + Phosphate [cytosol] | several | - | JOLBCOOK_00692 or JOLBCOOK_02911 | -
PG140abcpp: Phosphatidylglycerol transport via ABC system (n-C14:0, periplasm) | ATP [cytosol] + H2O [cytosol] + Phosphatidylglycerol (ditetradecanoyl, n-C14:0) [cytosol] -> ADP [cytosol] + H+ [cytosol] + Phosphatidylglycerol (ditetradecanoyl, n-C14:0) [periplasm] + Phosphate [cytosol] | several | - | JOLBCOOK_00692 or JOLBCOOK_02911 | -
PG141abcpp: Phosphatidylglycerol transport via ABC system (n-C14:1, periplasm) | ATP [cytosol] + H2O [cytosol] + Phosphatidylglycerol (ditetradec-7-enoyl, n-C14:1) [cytosol] -> ADP [cytosol] + H+ [cytosol] + Phosphatidylglycerol (ditetradec-7-enoyl, n-C14:1) [periplasm] + Phosphate [cytosol] | several | - | JOLBCOOK_00692 or JOLBCOOK_02911 | -
PG160abcpp: Phosphatidylglycerol transport via ABC system (n-C16:0, periplasm) | ATP [cytosol] + H2O [cytosol] + Phosphatidylglycerol (dihexadecanoyl, n-C16:0) [cytosol] -> ADP [cytosol] + H+ [cytosol] + Phosphatidylglycerol (dihexadecanoyl, n-C16:0) [periplasm] + Phosphate [cytosol] | several | - | JOLBCOOK_00692 or JOLBCOOK_02911 | -
PG161abcpp: Phosphatidylglycerol transport via ABC system (n-C16:1, periplasm) | ATP [cytosol] + H2O [cytosol] + Phosphatidylglycerol (dihexadec-9-enoyl, n-C16:1) [cytosol] -> ADP [cytosol] + H+ [cytosol] + Phosphatidylglycerol (dihexadec-9-enoyl, n-C16:1) [periplasm] + Phosphate [cytosol] | several | - | JOLBCOOK_00692 or JOLBCOOK_02911 | -
PG180abcpp: Phosphatidylglycerol transport via ABC system (n-C18:0, periplasm) | ATP [cytosol] + H2O [cytosol] + Phosphatidylglycerol (dioctadecanoyl, n-C18:0) [cytosol] -> ADP [cytosol] + H+ [cytosol] + Phosphatidylglycerol (dioctadecanoyl, n-C18:0) [periplasm] + Phosphate [cytosol] | several | - | JOLBCOOK_00692 or JOLBCOOK_02911 | -
PG181abcpp: Phosphatidylglycerol transport via ABC system (n-C18:1, periplasm) | ATP [cytosol] + H2O [cytosol] + Phosphatidylglycerol (dioctadec-11-enoyl, n-C18:1) [cytosol] -> ADP [cytosol] + H+ [cytosol] + Phosphatidylglycerol (dioctadec-11-enoyl, n-C18:1) [periplasm] + Phosphate [cytosol] | several | - | JOLBCOOK_00692 or JOLBCOOK_02911 | -
PGP120abcpp: Phosphatidylglycerophosphate transport via ABC system (n-C12:0, periplasm) | ATP [cytosol] + H2O [cytosol] + Phosphatidylglycerophosphate (didodecanoyl, n-C12:0) [cytosol] -> ADP [cytosol] + H+ [cytosol] + Phosphatidylglycerophosphate (didodecanoyl, n-C12:0) [periplasm] + Phosphate [cytosol] | several | - | JOLBCOOK_00692 or JOLBCOOK_02911 | -
PGP140abcpp: Phosphatidylglycerophosphate transport via ABC system (n-C14:0, periplasm) | ATP [cytosol] + H2O [cytosol] + Phosphatidylglycerophosphate (ditetradecanoyl, n-C14:0) [cytosol] -> ADP [cytosol] + H+ [cytosol] + Phosphatidylglycerophosphate (ditetradecanoyl, n-C14:0) [periplasm] + Phosphate [cytosol] | several | - | JOLBCOOK_00692 or JOLBCOOK_02911 | -
PGP141abcpp: Phosphatidylglycerophosphate transport via ABC system (n-C14:1, periplasm) | ATP [cytosol] + H2O [cytosol] + Phosphatidylglycerophosphate (ditetradec-7-enoyl, n-C14:1) [cytosol] -> ADP [cytosol] + H+ [cytosol] + Phosphatidylglycerophosphate (ditetradec-7-enoyl, n-C14:1) [periplasm] + Phosphate [cytosol] | several | - | JOLBCOOK_00692 or JOLBCOOK_02911 | -
PGP160abcpp: Phosphatidylglycerophosphate transport via ABC system (n-C16:0, periplasm) | ATP [cytosol] + H2O [cytosol] + Phosphatidylglycerophosphate (dihexadecanoyl, n-C16:0) [cytosol] -> ADP [cytosol] + H+ [cytosol] + Phosphatidylglycerophosphate (dihexadecanoyl, n-C16:0) [periplasm] + Phosphate [cytosol] | several | - | JOLBCOOK_00692 or JOLBCOOK_02911 | -